Organism: Bos taurus
Category: Metabolite Pathway / Metabolic
Propagated by homology from SMP0032645

Reactions:
1. NADH + Dihydroxyacetone phosphate + Hydrogen Ion => NAD + Glycerol 3-phosphate; catalyst: Glycerol-3-phosphate dehydrogenase [NAD(+)], cytoplasmic (GPD1)
2. Pentadecanoyl-CoA + Glycerol 3-phosphate => Coenzyme A + LPA(15:0/0:0); catalyst: Dihydroxyacetone phosphate acyltransferase (GNPAT)
3. Transport: LPA(15:0/0:0) [Mitochondrial Outer Membrane] => LPA(15:0/0:0) [Endoplasmic Reticulum Membrane]
4. Gondoyl-CoA + LPA(15:0/0:0) => Coenzyme A + PA(15:0/20:1(11Z)); catalyst: 1-acyl-sn-glycerol-3-phosphate acyltransferase alpha (AGPAT1)
5. Water + PA(15:0/20:1(11Z)) => DG(15:0/20:1(11Z)/0:0) + Phosphate; catalyst: Lipin 1 (LPIN1)
6. DG(15:0/20:1(11Z)/0:0) + Eicosadienoyl-CoA => Coenzyme A + TG(15:0/20:1(11Z)/20:2(11Z,14Z)); catalyst: Diacylglycerol O-acyltransferase 1 (DGAT1)

Linked pathways:
Glycolysis via Dihydroxyacetone phosphate

Proteins:
Glycerol-3-phosphate dehydrogenase [NAD(+)], cytoplasmic (GPD1, Q5EA88); Dihydroxyacetone phosphate acyltransferase (GNPAT, A4IF87); Lipin 1 (LPIN1, E1BPE8); Diacylglycerol O-acyltransferase 1 (DGAT1, Q8MK44); 1-acyl-sn-glycerol-3-phosphate acyltransferase alpha (AGPAT1, Q95JH2)

Metabolites:
Coenzyme A; DG(15:0/20:1(11Z)/0:0); Dihydroxyacetone phosphate; Eicosadienoyl-CoA; Glycerol 3-phosphate; Gondoyl-CoA; Hydrogen Ion; LPA(15:0/0:0); NAD; NADH; PA(15:0/20:1(11Z)); Pentadecanoyl-CoA; Phosphate; TG(15:0/20:1(11Z)/20:2(11Z,14Z)); Water

Summary:
A triglyceride (TG, triacylglycerol, TAG, or triacylglyceride) is an ester derived from glycerol and three fatty acids. Triglycerides are the main constituents of body fat in humans and other animals, as well as vegetable fat. They are also present in the blood to enable the bidirectional transference of adipose fat and blood glucose from the liver, and are a major component of human skin oils (Wikipedia). De novo biosynthesis of triglycerides is also known as the phosphatidic acid pathway, and it is mainly associated with the liver and adipose tissue. All membrane-localized enzymes are coloured dark green in the image. First, dihydroxyacetone phosphate (or glycerone phosphate) from glycolysis is used by the cytosolic enzyme glycerol-3-phosphate dehydrogenase [NAD(+)] to synthesize sn-glycerol 3-phosphate. Second, the mitochondrial outer membrane enzyme glycerol-3-phosphate acyltransferase esterifies an acyl-group to the sn-1 position of sn-glycerol 3-phosphate to form 1-acyl-sn-glycerol 3-phosphate (lysophosphatidic acid or LPA). The next three steps are localized to the endoplasmic reticulum membrane. The enzyme 1-acyl-sn-glycerol-3-phosphate acyltransferase converts LPA into phosphatidic acid (1,2-diacyl-sn-glycerol 3-phosphate) by esterifying an acyl-group to the sn-2 position of the glycerol backbone. Next, magnesium-dependent phosphatidate phosphatase catalyzes the conversion of phosphatidic acid into diacylglycerol. Last, the enzyme diacylglycerol O-acyltransferase synthesizes triacylglycerol from diacylglycerol and a fatty acyl-CoA.

References:
PMID 8944226, PMID 16305752, PMID 11860120, PMID 19393038, PMID 11827942, PMID 12077321

Pathway: De Novo Triacylglycerol Biosynthesis TG(15:0/20:1(11Z)/20:2(11Z,14Z)) (SMP0073736, PW074752)